One subsystem of 292.416 (emmamglass/ProbioticsAndWomensHealth), a genome-scale metabolic model of Burkholderia cepacia: 7 reactions and 5 genes.
The model file names no subsystems; reactions are grouped by the subsystem or pathway that their identifiers have in BiGG, VMH, KEGG or MetaCyc, so a group may be only a fragment of its pathway.
Identifiers like not:C7W88_04915 are KEGG genes, often of other species, which seem to stand in for this genome's matching genes.

1. 5alpha-cholest-7-en-3beta-ol, NAD(P)H:oxygen 5-oxidoreductase, EC 1.14.21.6
   Episterol + NADP <-> 5-Dehydroepisterol + NADPH + H+  (cytosol)
   Genes: not:C7W88_04915 or hch:HCH_01597 or hhy:Halhy_6584

2. R07491, EC 1.14.21.6, 1.3.3.-
   Episterol <-> 2 H+ + 5-Dehydroepisterol  (cytosol)
   Genes: not:C7W88_04915 or hch:HCH_01597 or hhy:Halhy_6584

3. rxn07317, EC 1.14.21.6
   delta7-Avenasterol <-> 5-Dehydroavenasterol + 2 H+  (cytosol)
   Genes: not:C7W88_04915 or hch:HCH_01597 or hhy:Halhy_6584

4. Delta7-Sterol-C5(6)-Desaturase, EC 1.14.21.6
   Lathosterol + NADPH + O2 + H+ -> Provitamin D3 + 2 H2O + NADP  (cytosol)
   Genes: not:C7W88_04915 or hch:HCH_01597 or hhy:Halhy_6584

5. Farnesyl-diphosphate:farnesyl-diphosphate farnesyltransferase, EC 2.5.1.-, 2.5.1.103, 2.5.1.21
   2 Farnesyldiphosphate -> PPi + H+ + Presqualene diphosphate  (cytosol)
   Genes: bcep:APZ15_17670

6. SQS, EC 1.3.1.96, 2.5.1.21
   Presqualene diphosphate + NADPH -> Supraene + NADP + PPi  (cytosol)
   Genes: bcep:APZ15_17670

7. cholesterol ester acylhydrolase, EC 3.1.1.13
   Cholesterol ester + H2O <-> Carboxylic acid + H+ + Cholesterol  (cytosol)
   Genes: kak:Kalk_16465

Genes: not:C7W88_04915, hch:HCH_01597, hhy:Halhy_6584, bcep:APZ15_17670, kak:Kalk_16465

Subsystem: Steroid biosynthesis